Folate metabolism in Ralstonia pickettii 12D
Subsystem of AGORA2 Ralstonia pickettii 12D, a genome-scale metabolic model of Ralstonia pickettii 12D, version 2.01. It holds 23 reactions and 16 genes.

1. 4-amino-4-deoxychorismate synthase (ADCS), EC 2.6.1.85
   chorismate + L-glutamine => 4-amino-4-deoxychorismate + L-glutamate  (cytosol)
   Genes: RPIC12D_RS13820 or RPIC12D_RS13820 or RPIC12D_RS12330

2. 4-aminobenzoate synthase (ADCL), EC 4.1.3.38
   4-amino-4-deoxychorismate => 4-Aminobenzoate + H+ + Pyruvate  (cytosol)
   Genes: RPIC12D_RS12330

3. dihydropteroate synthase (DHPS), EC 2.5.1.15
   2-Amino-4-hydroxy-6-hydroxymethyl-7,8-dihydropteridine + 4-Aminobenzoate => Dihydropteroate + H2O  (cytosol)
   Genes: RPIC12D_RS08665

4. dihydrofolate synthase (DHFS), EC 6.3.2.12
   ATP + Dihydropteroate + L-glutamate => ADP + 7,8-Dihydrofolate + H+ + phosphate  (cytosol)
   Genes: RPIC12D_RS09110 and RPIC12D_RS09110

5. dihydrofolate reductase (DHFOR2), EC 1.5.1.3
   7,8-Dihydrofolate + NADP+ <=> Folate + NADPH  (cytosol)
   Genes: RPIC12D_RS00230 or (RPIC12D_RS21030 or RPIC12D_RS04430)

6. Dihydrofolate Reductase (DHFR), EC 1.5.1.3
   7,8-Dihydrofolate + H+ + NADPH <=> NADP+ + 5,6,7,8-Tetrahydrofolate  (cytosol)
   Genes: RPIC12D_RS00230 or (RPIC12D_RS04430 or RPIC12D_RS21030)

7. TetrahydrofolateL-glutamate gamma-ligase (ADP-forming) (FPGS_tm), EC 6.3.2.17
   ATP + L-glutamate + 5,6,7,8-Tetrahydrofolate => ADP + H+ + phosphate + Tetrahydrofolyl-[Glu](2)  (cytosol)
   Genes: RPIC12D_RS09110 and RPIC12D_RS09110

8. Glutamate formiminotransferase (EC 2.1.2.5) @ Glutamate formyltransferase (GLUFORT)
   5-Formiminotetrahydrofolate + L-glutamate <=> N-Formimidoyl-L-glutamate + H+ + 5,6,7,8-Tetrahydrofolate  (cytosol)

9. dihydropteroate synthase (FOLD3), EC 2.5.1.15
   2-Amino-4-hydroxy-6-hydroxymethyl-7,8-dihydropteridine diphosphate + 4-Aminobenzoate => Dihydropteroate + Diphosphate  (cytosol)
   Genes: RPIC12D_RS08665

10. Folylpolyglutamate Synthetase (10Fthf) (FPGS7), EC 6.3.2.17
   10-Formyltetrahydrofolate + ATP + 4 L-glutamate => 10-formyltetrahydrofolate-[Glu](5) + ADP + 3 H2O + H+ + phosphate  (cytosol)
   Genes: RPIC12D_RS09110 and RPIC12D_RS09110

11. alkaline phosphatase (Dihydroneopterin) (AKP1), EC 3.1.3.1
   7,8-dihydroneopterin 3-triphosphate(4-) + 3 H2O => Dihydroneopterin + 2 H+ + 3 phosphate  (cytosol)
   Genes: RPIC12D_RS16700 or RPIC12D_RS16695

12. dihydroneopterin aldolase (DHNPA), EC 4.1.2.25
   Dihydroneopterin => 2-Amino-4-hydroxy-6-hydroxymethyl-7,8-dihydropteridine + glycolaldehyde  (cytosol)
   Genes: RPIC12D_RS00235

13. 2-amino-4-hydroxy-6-hydroxymethyldihydropteridine diphosphokinase (HPPK), EC 2.7.6.3
   2-Amino-4-hydroxy-6-hydroxymethyl-7,8-dihydropteridine + ATP => 2-Amino-4-hydroxy-6-hydroxymethyl-7,8-dihydropteridine diphosphate + AMP + H+  (cytosol)
   Genes: RPIC12D_RS12305

14. Meso-diaminopimelate D-dehydrogenase (DAPMDH), EC 1.4.1.16
   meso-2,6-Diaminoheptanedioate + H2O + NADP+ <=> H+ + L-2-Amino-6-oxopimelate + NADPH + Ammonium  (cytosol)

15. 5-Formethyltetrahydrofolate Cyclo-Ligase (FTHFCL), EC 6.3.3.2
   5-formyltetrahydrofolate(2-) + ATP => ADP + 5,10-Methenyltetrahydrofolate + phosphate  (cytosol)
   Genes: RPIC12D_RS16735

16. Methenyltetrahydrofolate Cyclohydrolase (MTHFC), EC 3.5.4.9
   H2O + 5,10-Methenyltetrahydrofolate <=> 10-Formyltetrahydrofolate + H+  (cytosol)
   Genes: RPIC12D_RS08155 and RPIC12D_RS08155

17. formyltetrahydrofolate deformylase (FTHFD), EC 3.5.1.10
   10-Formyltetrahydrofolate + H2O => Formate + H+ + 5,6,7,8-Tetrahydrofolate  (cytosol)
   Genes: RPIC12D_RS08825

18. Methylenetetrahydrofolate Dehydrogenase (NADP) (MTHFD), EC 1.5.1.5
   5,10-Methylenetetrahydrofolate + NADP+ <=> 5,10-Methenyltetrahydrofolate + NADPH  (cytosol)
   Genes: RPIC12D_RS08155 and RPIC12D_RS08155

19. methylenetetrahydrofolate reductase NADPH2 (METFR), EC 1.5.1.20
   5-Methyltetrahydrofolate + NADP+ <=> 2 H+ + 5,10-Methylenetetrahydrofolate + NADPH  (cytosol)
   Genes: RPIC12D_RS16720

20. GTP 7, 8-8, 9-Dihydrolase (r0120), EC 3.5.4.16
   GTP + H2O => Formamidopyrimidine nucleoside triphosphate  (cytosol)
   Genes: RPIC12D_RS10235

21. Formamidopyrimidine Nucleoside Triphosphate 7, 8-8, 9-Dihydrolase (r0775), EC 3.5.4.16
   Formamidopyrimidine nucleoside triphosphate + H2O => 2,5-Diaminopyrimidine nucleoside triphosphate + Formate + H+  (cytosol)
   Genes: RPIC12D_RS10235

22. GTP 7, 8-8, 9-Dihydrolase (r0777), EC 3.5.4.16
   2,5-Diaminopyrimidine nucleoside triphosphate => 2,5-Diamino-6-(5-triphosphoryl-3,4-trihydroxy-2-oxopentyl)- amino-4-oxopyrimidine  (cytosol)
   Genes: RPIC12D_RS10235

23. 2-Amino-4-Hydroxy-6- (Erythro-1, 2, 3-Trihydroxypropyl) Dihydropteridine Triphosphate 7, 8-8, 9-Dihydrolase (r0708), EC 3.5.4.16
   7,8-dihydroneopterin 3-triphosphate(4-) + H2O => 2,5-Diamino-6-(5-triphosphoryl-3,4-trihydroxy-2-oxopentyl)- amino-4-oxopyrimidine  (cytosol)
   Genes: RPIC12D_RS10235

Genes: RPIC12D_RS12330, RPIC12D_RS13820, RPIC12D_RS16700, RPIC12D_RS16695, RPIC12D_RS00230, RPIC12D_RS21030, RPIC12D_RS04430, RPIC12D_RS09110, RPIC12D_RS00235, RPIC12D_RS08665, RPIC12D_RS16735, RPIC12D_RS08825, RPIC12D_RS12305, RPIC12D_RS16720, RPIC12D_RS08155, RPIC12D_RS10235